Saccharomyces cerevisiae S288c (tkn-tub/bioelectrodynamics): Urea cycle/amino group metabolism
Organism: Saccharomyces cerevisiae S288C
10 reactions.
The model file names no subsystems; reactions are grouped by the subsystem or pathway that their identifiers have in BiGG, VMH, KEGG or MetaCyc, so a group may be only a fragment of its pathway.

1. N acteylglutamate synthase mitochondrial
   Acetyl CoA + L Glutamate -> N Acetyl L glutamate + Coenzyme A + H  (AUXOS)

2. N acteylglutamate synthase mitochondrial
   Acetyl CoA + L Glutamate -> N Acetyl L glutamate + Coenzyme A + H  (PROTS)

3. N acetyl g glutamyl phosphate reductase irreversible mitochondrial
   N Acetyl L glutamyl 5 phosphate + H + Nicotinamide adenine dinucleotide phosphate reduced -> N Acetyl L glutamate 5 semialdehyde + Nicotinamide adenine dinucleotide phosphate + Phosphate  (AUXOS)

4. N acetyl g glutamyl phosphate reductase irreversible mitochondrial
   N Acetyl L glutamyl 5 phosphate + H + Nicotinamide adenine dinucleotide phosphate reduced -> N Acetyl L glutamate 5 semialdehyde + Nicotinamide adenine dinucleotide phosphate + Phosphate  (PROTS)

5. arginase
   L Arginine + H2O -> Ornithine + Urea  (AUXOS)

6. arginase
   L Arginine + H2O -> Ornithine + Urea  (PROTS)

7. HCO3 equilibration reaction
   CO2 + H2O <-> H + Bicarbonate  (AUXOS)

8. HCO3 equilibration reaction
   CO2 + H2O <-> H + Bicarbonate  (PROTS)

9. spermine synthase
   S Adenosylmethioninamine + Spermidine -> 5 Methylthioadenosine + H + Spermine  (AUXOS)

10. spermine synthase
   S Adenosylmethioninamine + Spermidine -> 5 Methylthioadenosine + H + Spermine  (PROTS)